One subsystem of Nogales2008 - Genome-scale metabolic network of Pseudomonas putida (iJN746) (ankueken/concordant_complexes), a genome-scale metabolic model of Pseudomonas putida KT2440: 15 reactions and 4 genes.
The model file names no subsystems; reactions are grouped by the subsystem or pathway that their identifiers have in BiGG, VMH, KEGG or MetaCyc, so a group may be only a fragment of its pathway.

1. ketogluconate transport via diffusion (extracellular to periplasm)
   2-Dehydro-D-gluconate [extraorganism] <-> 2-Dehydro-D-gluconate [periplasm]

2. DHCINM transport via diffusion (extracellular to periplasm)
   3,4-Dihydroxy-trans-cinnamate [extraorganism] <-> 3,4-Dihydroxy-trans-cinnamate [periplasm]

3. 4-Hydroxybenzoate transport (extracellular)
   4-Hydroxybenzoate [extraorganism] <-> 4-Hydroxybenzoate [periplasm]

4. Benzoate transport via diffusion (extracellular to periplasm)
   Benzoate [extraorganism] <-> Benzoate [periplasm]
   Genes: PP_3168

5. catechol transport via diffusion (extracellular to periplasm)
   Catechol [extraorganism] <-> Catechol [periplasm]

6. conyferyl alcohol transport via diffusion (extracellular to periplasm)
   Coniferol [extraorganism] <-> Coniferol [periplasm]

7. ferulate transport via diffusion (extracellular to periplasm)
   Ferulate [extraorganism] <-> Ferulate [periplasm]

8. Gallate outer membrane porin transport
   Gallic acid [extraorganism] <-> Gallic acid [periplasm]

9. m-xylene  outer membrane porin transport
   m-Xylene [extraorganism] <-> m-Xylene [periplasm]

10. pentasulfonate transport via diffusion (extracellular to periplasm)
   pentanesulfonate [extraorganism] <-> pentanesulfonate [periplasm]
   Genes: PP_0234

11. p-xylene  outer membrane porin transport
   p-methyltoluene [extraorganism] <-> p-methyltoluene [periplasm]

12. T4HCINNM transport via diffusion (extracellular to periplasm)
   trans-4-Hydroxycinnamate [extraorganism] <-> trans-4-Hydroxycinnamate [periplasm]

13. toluene  outer membrane porin transport
   Toluene [extraorganism] <-> Toluene [periplasm]
   Genes: pWW0_127

14. Vanillin transport via diffusion (extracellular to periplasm)
   Vanillin [extraorganism] <-> Vanillin [periplasm]
   Genes: PP_3739

15. Vanillate transport via diffusion (extracellular to periplasm)
   Vanillate [extraorganism] <-> Vanillate [periplasm]
   Genes: PP_3739

Subsystem: Transport, Outer Membrane